Organism: Saccharomyces cerevisiae S288C
Source: YMDB

Proteins:
Probable 1-acyl-sn-glycerol-3-phosphate acyltransferase (SLC1, YDL052C, P33333); Glycerol-3-phosphate O-acyltransferase 1 (GPT1, YBL011W, P32784); Glycerol-3-phosphate O-acyltransferase 2 (GPT2, YKR067W, P36148); Lysophospholipid acyltransferase (ALE1, YOR175C, Q08548); CDP-diacylglycerol--glycerol-3-phosphate 3-phosphatidyltransferase (PGS1, YCL004W, P25578); Phosphatidate cytidylyltransferase (CDS1, YBR029C, P38221); Cardiolipin synthase (CRD1, YDL142C, Q07560); Lipase 5 (TGL5, YOR081C, Q12043); Lipase 4 (TGL4, YKR089C, P36165); Phosphatidylglycerophosphatase GEP4, mitochondrial (GEP4, YHR100C, P38812); Taz1p (N1NWI7); Cld1p (N1P9W4); Mitochondrial distribution and morphology protein 35 (MDM35, YKL053C-A, O60200); Mitochondrial distribution and morphology protein 10 (MDM10, YAL010C, P18409); Maintenance of mitochondrial morphology protein 1 (MMM1, YLL006W, P41800); Mitochondrial distribution and morphology protein 34 (MDM34, YGL219C, P53083); Phosphatidate cytidylyltransferase, mitochondrial (TAM41, YGR046W, P53230); Protein UPS1, mitochondrial (UPS1, YLR193C, Q05776); Lysophosphatidic acid:oleoyl-CoA acyltransferase 1 (LOA1, YPR139C, Q06508); Mitochondrial distribution and morphology protein 12 (MDM12, YOL009C, Q92328)

Metabolites:
Coenzyme A; Glycerol 3-phosphate; Pyrophosphate; LPA(16:0/0:0); Cytidine triphosphate; Palmityl-CoA; Dihydroxyacetone phosphate; Cytidine monophosphate; NADPH; NADP; hexadec-2-enoyl-CoA; palmitoyl-CoA; hydron; water; phosphate; PA(16:0/16:1(9Z)); CL(14:1(9Z)/16:1(9Z)/18:1(9Z)/18:1(11Z)); 1-MLCL(0:0/16:0/16:0/16:0); 2-MLCL(16:0/16:0/16:0/0:0); CDP-DG(14:1(9Z)/16:1(9Z)); CDP-DG(18:1(9Z)/18:1(11Z)); PA(14:1(9Z)/16:1(9Z)); PGP(14:1(9Z)/16:1(9Z)); PG(14:1(9Z)/16:1(9Z)); Glycerone phosphate

Reactions of these enzymes among the pathway's metabolites:
1. PA(14:1(9Z)/16:1(9Z)) + Hydrogen Ion + Cytidine triphosphate => Pyrophosphate + CDP-DG(14:1(9Z)/16:1(9Z)); enzyme: Phosphatidate cytidylyltransferase (CDS1), Phosphatidate cytidylyltransferase, mitochondrial (TAM41)
2. CDP-DG(14:1(9Z)/16:1(9Z)) + Glycerol 3-phosphate => PGP(14:1(9Z)/16:1(9Z)) + Hydrogen Ion + Cytidine monophosphate; enzyme: CDP-diacylglycerol--glycerol-3-phosphate 3-phosphatidyltransferase (PGS1)
3. PGP(14:1(9Z)/16:1(9Z)) + Water => Phosphate + PG(14:1(9Z)/16:1(9Z)); enzyme: Phosphatidylglycerophosphatase GEP4, mitochondrial (GEP4)
4. PG(14:1(9Z)/16:1(9Z)) + CDP-DG(18:1(9Z)/18:1(11Z)) => Cytidine monophosphate + Hydrogen Ion + CL(14:1(9Z)/16:1(9Z)/18:1(9Z)/18:1(11Z)); enzyme: Cardiolipin synthase (CRD1)
5. CL(14:1(9Z)/16:1(9Z)/18:1(9Z)/18:1(11Z)) => 1-MLCL(0:0/16:0/16:0/16:0); enzyme: Cld1p (N1P9W4)
6. 2-MLCL(16:0/16:0/16:0/0:0) => CL(14:1(9Z)/16:1(9Z)/18:1(9Z)/18:1(11Z)); enzyme: Taz1p (N1NWI7)

Pathway: Cardiolipin Biosynthesis CL(14:1(9Z)/16:1(9Z)/18:1(9Z)/18:1(11Z)) (PW011240)